# De Novo Triacylglycerol Biosynthesis TG(a-25:0/i-18:0/15:0) (SMP0039436, PW040340)

Organism: Homo sapiens
Category: Metabolic

## Description
A triglyceride (TG, triacylglycerol, TAG, or triacylglyceride) is an ester derived from glycerol and three fatty acids. Triglycerides are the main constituents of body fat in humans and other animals, as well as vegetable fat. They are also present in the blood to enable the bidirectional transference of adipose fat and blood glucose from the liver, and are a major component of human skin oils. (Wikipedia) De novo biosynthesis of triglycerides is also known as the phosphatidic acid pathway, and it is mainly associated with the liver and adipose tissue. All membrane-localized enzymes are coloured dark green in the image. First, dihydroxyacetone phosphate (or glycerone phosphate) from glycolysis is used by the cytosolic enzyme glycerol-3-phosphate dehydrogenase [NAD(+)] to synthesize sn-glycerol 3-phosphate. Second, the mitochondrial outer membrane enzyme glycerol-3-phosphate acyltransferase esterifies an acyl-group to the sn-1 position of sn-glycerol 3-phosphate to form 1-acyl-sn-glycerol 3-phosphate (lysophosphatidic acid or LPA). The next three steps are localized to the endoplasmic reticulum membrane. The enzyme 1-acyl-sn-glycerol-3-phosphate acyltransferase converts LPA into phosphatidic acid (1,2-diacyl-sn-glycerol 3-phosphate) by esterifying an acyl-group to the sn-2 position of the glycerol backbone. Next, magnesium-dependent phosphatidate phosphatase catalyzes the conversion of phosphatidic acid into diacylglycerol. Last, the enzyme diacylglycerol O-acyltransferase synthesizes triacylglycerol from diacylglycerol and a fatty acyl-CoA.

## Steps
1. NADH + Dihydroxyacetone phosphate + Hydrogen Ion => NAD + Glycerol 3-phosphate; catalysed by Glycerol-3-phosphate dehydrogenase [NAD(+)], cytoplasmic (GPD1)
2. Anteisopentacosanoyl-CoA + Glycerol 3-phosphate => Coenzyme A + LPA(a-25:0/0:0); catalysed by Glycerol-3-phosphate acyltransferase 1, mitochondrial (GPAM)
3. LPA(a-25:0/0:0) + Isooctadecanoyl-CoA => Coenzyme A + PA(a-25:0/i-18:0); catalysed by 1-acyl-sn-glycerol-3-phosphate acyltransferase alpha (AGPAT1)
4. PA(a-25:0/i-18:0) + Water => DG(a-25:0/i-18:0/0:0) + Phosphate; catalysed by Phosphatidate phosphatase LPIN1 (LPIN1)
5. Pentadecanoyl-CoA + DG(a-25:0/i-18:0/0:0) => Coenzyme A + TG(a-25:0/i-18:0/15:0); catalysed by Diacylglycerol O-acyltransferase 1 (DGAT1)

## Linked pathways
Glycolysis via Dihydroxyacetone phosphate

## Proteins
Glycerol-3-phosphate acyltransferase 1, mitochondrial (GPAM, Q9HCL2); Glycerol-3-phosphate dehydrogenase [NAD(+)], cytoplasmic (GPD1, P21695); 1-acyl-sn-glycerol-3-phosphate acyltransferase alpha (AGPAT1, Q99943); Diacylglycerol O-acyltransferase 1 (DGAT1, O75907); Phosphatidate phosphatase LPIN1 (LPIN1, Q14693)

## Metabolites
Anteisopentacosanoyl-CoA; Coenzyme A; DG(a-25:0/i-18:0/0:0); Dihydroxyacetone phosphate; Glycerol 3-phosphate; Hydrogen Ion; Isooctadecanoyl-CoA; LPA(a-25:0/0:0); NAD; NADH; PA(a-25:0/i-18:0); Pentadecanoyl-CoA; Phosphate; TG(a-25:0/i-18:0/15:0); Water

## References
PMID 18238778, PMID 21873652, PMID 16214399, PMID 8944226, PMID 24549054, PMID 7772607, PMID 14702039, PMID 17974005